One subsystem of Path2Models BMID000000142558, a genome-scale metabolic model of Bacillus amyloliquefaciens IT-45: 2 reactions and 4 genes.
The model assigns no subsystems; reactions are grouped by the KEGG pathway of their KEGG reaction, so a group may be only a fragment of its pathway. Arrows are two-way because the pipeline did not curate directions.

1. L-tyrosine:2-oxoglutarate aminotransferase, EC 2.6.1.1, 2.6.1.5, 2.6.1.57, 2.6.1.9
   2-oxoglutarate + L-tyrosine zwitterion <-> 3-(4-hydroxyphenyl)pyruvate + L-glutamate  (intracellular)
   Genes: KSO_009160 or KSO_014975 or KSO_009030

2. Prephenate:NAD+ oxidoreductase(decarboxylating), EC 1.3.1.12, 1.3.1.43, 1.3.1.52
   prephenate + NAD(+) <-> NADH(2-) + CO(2) + 3-(4-hydroxyphenyl)pyruvate  (intracellular)
   Genes: KSO_009035

Subsystem: Novobiocin biosynthesis